One subsystem of AGORA2 Escherichia coli KTE132, a genome-scale metabolic model of Escherichia coli KTE132, version 2.01: 1160 reactions (part 3 of 5).

457. Dihydroxyvoriconazole Glucuronide diffusion extracellular to periplasm
   Dihydroxyvoriconazole Glucuronide [extracellular space] <-> Dihydroxyvoriconazole Glucuronide [periplasm]

458. Glucuronate transport in via proton symport Dihydroxyvoriconazole Glucuronide, periplasmatic
   Dihydroxyvoriconazole Glucuronide [periplasm] + H+ [periplasm] -> Dihydroxyvoriconazole Glucuronide [cytosol] + H+ [cytosol]

459. beta-glucuronidase reaction product export Dihydroxyvoriconazole, periplasmatic
   Dihydroxyvoriconazole [cytosol] -> Dihydroxyvoriconazole [periplasm]

460. Dihydroxyvoriconazole diffusion extracellular to periplasm
   Dihydroxyvoriconazole [extracellular space] <-> Dihydroxyvoriconazole [periplasm]

461. 2-deoxy-D-ribose diffusion extracellular to periplasm
   2-deoxy-D-ribose [extracellular space] <-> 2-deoxy-D-ribose [periplasm]

462. Deoxyribose transport via ABC system, periplasmatic
   ATP [cytosol] + 2-deoxy-D-ribose [periplasm] + H2O [cytosol] -> ADP [cytosol] + 2-deoxy-D-ribose [cytosol] + H+ [cytosol] + phosphate [cytosol]

463. Deoxyuridine diffusion extracellular to periplasm
   Deoxyuridine [extracellular space] <-> Deoxyuridine [periplasm]

464. deoxyuridine transport in via proton symport, periplasmatic
   Deoxyuridine [periplasm] + H+ [periplasm] -> Deoxyuridine [cytosol] + H+ [cytosol]

465. Dextrorphan O-Glucuronide diffusion extracellular to periplasm
   Dextrorphan O-Glucuronide [extracellular space] <-> Dextrorphan O-Glucuronide [periplasm]

466. Glucuronate transport in via proton symport Dextrorphan O-Glucuronide, periplasmatic
   Dextrorphan O-Glucuronide [periplasm] + H+ [periplasm] -> Dextrorphan O-Glucuronide [cytosol] + H+ [cytosol]

467. beta-glucuronidase reaction product export Dextrorphan, periplasmatic
   Dextrorphan [cytosol] -> Dextrorphan [periplasm]

468. Dextrorphan diffusion extracellular to periplasm
   Dextrorphan [extracellular space] <-> Dextrorphan [periplasm]

469. Efavirenz Glucuronide diffusion extracellular to periplasm
   Efavirenz Glucuronide [extracellular space] <-> Efavirenz Glucuronide [periplasm]

470. Glucuronate transport in via proton symport Efavirenz Glucuronide, periplasmatic
   Efavirenz Glucuronide [periplasm] + H+ [periplasm] -> Efavirenz Glucuronide [cytosol] + H+ [cytosol]

471. beta-glucuronidase reaction product export Efavirenz, periplasmatic
   Efavirenz [cytosol] -> Efavirenz [periplasm]

472. Efavirenz diffusion extracellular to periplasm
   Efavirenz [extracellular space] <-> Efavirenz [periplasm]

473. Eltrombopag Glucuronide (M2) diffusion extracellular to periplasm
   Eltrombopag Glucuronide (M2) [extracellular space] <-> Eltrombopag Glucuronide (M2) [periplasm]

474. Glucuronate transport in via proton symport Eltrombopag Glucuronide (M2), periplasmatic
   Eltrombopag Glucuronide (M2) [periplasm] + H+ [periplasm] -> Eltrombopag Glucuronide (M2) [cytosol] + H+ [cytosol]

475. Eltrombopag M3 (Glucuronide Conjugate) diffusion extracellular to periplasm
   Eltrombopag M3 (Glucuronide Conjugate) [extracellular space] <-> Eltrombopag M3 (Glucuronide Conjugate) [periplasm]

476. Glucuronate transport in via proton symport Eltrombopag M3 (Glucuronide Conjugate), periplasmatic
   Eltrombopag M3 (Glucuronide Conjugate) [periplasm] + H+ [periplasm] -> Eltrombopag M3 (Glucuronide Conjugate) [cytosol] + H+ [cytosol]

477. Eltrombopag M4 (Glucuronide Conjugate) diffusion extracellular to periplasm
   Eltrombopag M4 (Glucuronide Conjugate) [extracellular space] <-> Eltrombopag M4 (Glucuronide Conjugate) [periplasm]

478. Glucuronate transport in via proton symport Eltrombopag M4 (Glucuronide Conjugate), periplasmatic
   Eltrombopag M4 (Glucuronide Conjugate) [periplasm] + H+ [periplasm] -> Eltrombopag M4 (Glucuronide Conjugate) [cytosol] + H+ [cytosol]

479. beta-glucuronidase reaction product export Eltrombopag, periplasmatic
   Eltrombopag [cytosol] -> Eltrombopag [periplasm]

480. Eltrombopag diffusion extracellular to periplasm
   Eltrombopag [extracellular space] <-> Eltrombopag [periplasm]

481. 17beta-estradiol 3-glucosiduronic acid diffusion extracellular to periplasm
   17beta-estradiol 3-glucosiduronic acid [extracellular space] <-> 17beta-estradiol 3-glucosiduronic acid [periplasm]

482. Glucuronate transport in via proton symport estradiol-17-glucuronide, periplasmatic
   17beta-estradiol 3-glucosiduronic acid [periplasm] + H+ [periplasm] -> 17beta-estradiol 3-glucosiduronic acid [cytosol] + H+ [cytosol]

483. beta-glucuronidase reaction product export estradiol, periplasmatic
   Estradiol c [cytosol] -> Estradiol c [periplasm]

484. estradiol diffusion extracellular to periplasm
   Estradiol c [extracellular space] <-> Estradiol c [periplasm]

485. 16-Glucuronide-estriol diffusion extracellular to periplasm
   16-Glucuronide-estriol [extracellular space] <-> 16-Glucuronide-estriol [periplasm]

486. Glucuronate transport in via proton symport estriol-16-glucuronide, periplasmatic
   16-Glucuronide-estriol [periplasm] + H+ [periplasm] -> 16-Glucuronide-estriol [cytosol] + H+ [cytosol]

487. beta-glucuronidase reaction product export estriol, periplasmatic
   Estriol c [cytosol] -> Estriol c [periplasm]

488. estriol diffusion extracellular to periplasm
   Estriol c [extracellular space] <-> Estriol c [periplasm]

489. estrone 3-glucosiduronic acid diffusion extracellular to periplasm
   estrone 3-glucosiduronic acid [extracellular space] <-> estrone 3-glucosiduronic acid [periplasm]

490. Glucuronate transport in via proton symport Estrone-3-glucuronide, periplasmatic
   estrone 3-glucosiduronic acid [periplasm] + H+ [periplasm] -> estrone 3-glucosiduronic acid [cytosol] + H+ [cytosol]

491. estrone diffusion extracellular to periplasm
   Estrone cytosol [extracellular space] <-> Estrone cytosol [periplasm]

492. beta-glucuronidase reaction product export estrone, periplasmatic
   Estrone cytosol [cytosol] -> Estrone cytosol [periplasm]

493. ethanesulfonate diffusion extracellular to periplasm
   ethanesulfonate [extracellular space] <-> ethanesulfonate [periplasm]

494. ethanesulfonate transport via ABC system, periplasmatic
   ATP [cytosol] + ethanesulfonate [periplasm] + H2O [cytosol] -> ADP [cytosol] + ethanesulfonate [cytosol] + H+ [cytosol] + phosphate [cytosol]

495. ethanol diffusion extracellular to periplasm
   Ethanol [extracellular space] <-> Ethanol [periplasm]

496. ethanol reversible transport via proton symport, periplasmatic
   Ethanol [periplasm] + H+ [periplasm] <-> Ethanol [cytosol] + H+ [cytosol]

497. Ezetimibe Glucuronide diffusion extracellular to periplasm
   Ezetimibe Glucuronide [extracellular space] <-> Ezetimibe Glucuronide [periplasm]

498. Glucuronate transport in via proton symport Ezetimibe Glucuronide, periplasmatic
   Ezetimibe Glucuronide [periplasm] + H+ [periplasm] -> Ezetimibe Glucuronide [cytosol] + H+ [cytosol]

499. beta-glucuronidase reaction product export Ezetimibe, periplasmatic
   Ezetimibe [cytosol] -> Ezetimibe [periplasm]

500. Ezetimibe diffusion extracellular to periplasm
   Ezetimibe [extracellular space] <-> Ezetimibe [periplasm]

501. formaldehyde diffusion extracellular to periplasm
   formaldehyde [extracellular space] <-> formaldehyde [periplasm]

502. Free Diffusion, periplasmatic
   formaldehyde [periplasm] <-> formaldehyde [cytosol]

503. 5-Fluorocytosine diffusion extracellular to periplasm
   5-Fluorocytosine [extracellular space] <-> 5-Fluorocytosine [periplasm]

504. 5-fluorocytosine transport via Faciliated Diffusion, periplasmatic
   5-Fluorocytosine [periplasm] <-> 5-Fluorocytosine [cytosol]

505. Fe2+ diffusion extracellular to periplasm
   Fe2+ [extracellular space] <-> Fe2+ [periplasm]

506. iron (II) transport via ABC system, periplasmatic
   ATP [cytosol] + Fe2+ [periplasm] + H2O [cytosol] -> ADP [cytosol] + Fe2+ [cytosol] + H+ [cytosol] + phosphate [cytosol]

507. Fe3+ diffusion extracellular to periplasm
   Fe3+ [extracellular space] <-> Fe3+ [periplasm]

508. iron (III) transport via ABC system, periplasmatic, EC 3.6.3.30
   ATP [cytosol] + Fe3+ [periplasm] + H2O [cytosol] -> ADP [cytosol] + Fe3+ [cytosol] + H+ [cytosol] + phosphate [cytosol]

509. iron III transport, periplasmatic
   Fe3+ [periplasm] -> Fe3+ [cytosol]

510. Ferrichrome diffusion extracellular to periplasm
   Ferrichrome [extracellular space] <-> Ferrichrome [periplasm]

511. Ferrichrome transport via ABC module, periplasmatic, EC 3.6.3.34
   ATP [cytosol] + Ferrichrome [periplasm] + H2O [cytosol] -> ADP [cytosol] + Ferrichrome [cytosol] + H+ [cytosol] + phosphate [cytosol]

512. Folate secretion, periplasmatic
   Folate [cytosol] -> Folate [periplasm]

513. Folate diffusion extracellular to periplasm
   Folate [extracellular space] <-> Folate [periplasm]

514. Formate diffusion extracellular to periplasm
   Formate [extracellular space] <-> Formate [periplasm]

515. formate transport in via proton symport, periplasmatic
   Formate [periplasm] + H+ [periplasm] <-> Formate [cytosol] + H+ [cytosol]

516. D-Fructuronate diffusion extracellular to periplasm
   D-Fructuronate [extracellular space] <-> D-Fructuronate [periplasm]

517. D-fructuronate transport via proton symport, reversible, periplasmatic
   D-Fructuronate [periplasm] + H+ [periplasm] <-> D-Fructuronate [cytosol] + H+ [cytosol]

518. D-Fructose diffusion extracellular to periplasm
   D-Fructose [extracellular space] <-> D-Fructose [periplasm]

519. D-fructose transport via PEP:Pyr PTS, periplasmatic
   D-Fructose [periplasm] + Phosphoenolpyruvate [cytosol] -> D-Fructose 1-phosphate [cytosol] + Pyruvate [cytosol]

520. L-Fucose 1-phosphate diffusion extracellular to periplasm
   L-Fucose 1-phosphate [extracellular space] <-> L-Fucose 1-phosphate [periplasm]

521. Fucose 1-phosphate transport via phosphate antiport, periplasmatic
   L-Fucose 1-phosphate [periplasm] + 2 phosphate [cytosol] <-> L-Fucose 1-phosphate [cytosol] + 2 phosphate [periplasm]

522. Fumarate diffusion extracellular to periplasm
   Fumarate [extracellular space] <-> Fumarate [periplasm]

523. Fumarate transport via proton symport (2 H), periplasmatic
   Fumarate [periplasm] + 2 H+ [periplasm] -> Fumarate [cytosol] + 2 H+ [cytosol]

524. Fumarate transport via diffusion, periplasmatic
   Fumarate [cytosol] <-> Fumarate [periplasm]

525. fumarate irreversible transport via symport, periplasmatic
   Fumarate [periplasm] + H+ [periplasm] -> Fumarate [cytosol] + H+ [cytosol]

526. fluvstatin-glucuronide diffusion extracellular to periplasm
   fluvstatin-glucuronide [extracellular space] <-> fluvstatin-glucuronide [periplasm]

527. Glucuronate transport in via proton symport fluvstatin-glucuronide, periplasmatic
   fluvstatin-glucuronide [periplasm] + H+ [periplasm] -> fluvstatin-glucuronide [cytosol] + H+ [cytosol]

528. des-isopropyl-dihydro-fluvastatin-tetranor-glucuronide diffusion extracellular to periplasm
   des-isopropyl-dihydro-fluvastatin-tetranor-glucuronide [extracellular space] <-> des-isopropyl-dihydro-fluvastatin-tetranor-glucuronide [periplasm]

529. Glucuronate transport in via proton symport des-isopropyl-dihydro-fluvastatin-tetranor-glucuronide, periplasmatic
   des-isopropyl-dihydro-fluvastatin-tetranor-glucuronide [periplasm] + H+ [periplasm] -> des-isopropyl-dihydro-fluvastatin-tetranor-glucuronide [cytosol] + H+ [cytosol]

530. beta-glucuronidase reaction product export des-isopropyl-dihydro-fluvastatin-tetranor, periplasmatic
   des-isopropyl-dihydro-fluvastatin-tetranor [cytosol] -> des-isopropyl-dihydro-fluvastatin-tetranor [periplasm]

531. des-isopropyl-dihydro-fluvastatin-tetranor diffusion extracellular to periplasm
   des-isopropyl-dihydro-fluvastatin-tetranor [extracellular space] <-> des-isopropyl-dihydro-fluvastatin-tetranor [periplasm]

532. beta-glucuronidase reaction product export fluvastatin, periplasmatic
   fluvastatin [cytosol] -> fluvastatin [periplasm]

533. fluvastatin diffusion extracellular to periplasm
   fluvastatin [extracellular space] <-> fluvastatin [periplasm]

534. D-Glucose 6-phosphate diffusion extracellular to periplasm
   D-Glucose 6-phosphate [extracellular space] <-> D-Glucose 6-phosphate [periplasm]

535. Glucose-6-phosphate transport via phosphate antiport, periplasmatic
   D-Glucose 6-phosphate [periplasm] + 2 phosphate [cytosol] -> D-Glucose 6-phosphate [cytosol] + 2 phosphate [periplasm]

536. D-Galactonate diffusion extracellular to periplasm
   D-Galactonate [extracellular space] <-> D-Galactonate [periplasm]

537. D-galactonate transport via proton symport, reversible, periplasmatic
   D-Galactonate [periplasm] + H+ [periplasm] <-> D-Galactonate [cytosol] + H+ [cytosol]

538. D-Galactarate diffusion extracellular to periplasm
   D-Galactarate [extracellular space] <-> D-Galactarate [periplasm]

539. galactarate transport in via proton symport, periplasmatic
   D-Galactarate [periplasm] + H+ [periplasm] <-> D-Galactarate [cytosol] + H+ [cytosol]

540. galactitol diffusion extracellular to periplasm
   galactitol [extracellular space] <-> galactitol [periplasm]

541. Galactitol transport via PEP:Pyr PTS, periplasmatic
   galactitol [periplasm] + Phosphoenolpyruvate [cytosol] -> Galactitol 1-phosphate [cytosol] + Pyruvate [cytosol]

542. galacturonate transport in via proton symport, periplasmatic
   D-Galacturonate [cytosol] + H+ [cytosol] <-> D-Galacturonate [periplasm] + H+ [periplasm]

543. D-Galacturonate diffusion extracellular to periplasm
   D-Galacturonate [extracellular space] <-> D-Galacturonate [periplasm]

544. D-Galactose diffusion extracellular to periplasm
   D-Galactose [extracellular space] <-> D-Galactose [periplasm]

545. D-galactose transport via ABC system, periplasmatic, EC 3.6.3.17
   ATP [cytosol] + D-Galactose [periplasm] + H2O [cytosol] -> ADP [cytosol] + D-Galactose [cytosol] + H+ [cytosol] + phosphate [cytosol]

546. Galactose Transport (Uniport), periplasmatic
   D-Galactose [periplasm] <-> D-Galactose [cytosol]

547. D-Galactose Transport via Proton Symport, periplasmatic
   D-Galactose [periplasm] + 2 H+ [periplasm] -> D-Galactose [cytosol] + 2 H+ [cytosol]

548. D-Glucosamine diffusion extracellular to periplasm
   D-Glucosamine [extracellular space] <-> D-Glucosamine [periplasm]

549. D-glucosamine transport via PEP:Pyr PTS, periplasmatic
   D-Glucosamine [periplasm] + Phosphoenolpyruvate [cytosol] -> D-Glucosamine 6-phosphate [cytosol] + Pyruvate [cytosol]

550. gamma-butyrobetaine transport, periplasmatic
   gamma-butyrobetaine [cytosol] -> gamma-butyrobetaine [periplasm]

551. Glycocholate diffusion extracellular to periplasm
   glycocholate [extracellular space] <-> glycocholate [periplasm]

552. glucuronide-conjugate of 3-methoxy-acetaminophen diffusion extracellular to periplasm
   glucuronide-conjugate of 3-methoxy-acetaminophen [extracellular space] <-> glucuronide-conjugate of 3-methoxy-acetaminophen [periplasm]

553. Glucuronate transport in via proton symport glucuronide-conjugate of 3-methoxy-acetaminophen, periplasmatic
   glucuronide-conjugate of 3-methoxy-acetaminophen [periplasm] + H+ [periplasm] -> glucuronide-conjugate of 3-methoxy-acetaminophen [cytosol] + H+ [cytosol]

554. D-gluconate diffusion extracellular to periplasm
   D-gluconate [extracellular space] <-> D-gluconate [periplasm]

555. D-gluconate transport via proton symport, reversible, periplasmatic
   D-gluconate [periplasm] + H+ [periplasm] <-> D-gluconate [cytosol] + H+ [cytosol]

556. D-glucarate(2-) diffusion extracellular to periplasm
   D-glucarate(2-) [extracellular space] <-> D-glucarate(2-) [periplasm]

557. glucarate transport in via proton symport, periplasmatic
   D-glucarate(2-) [periplasm] + H+ [periplasm] <-> D-glucarate(2-) [cytosol] + H+ [cytosol]

558. D-glucuronate diffusion extracellular to periplasm
   D-glucuronate [extracellular space] <-> D-glucuronate [periplasm]

559. glucuronate transport in via proton symport, periplasmatic
   D-glucuronate [periplasm] + H+ [periplasm] <-> D-glucuronate [cytosol] + H+ [cytosol]

560. D-glucose diffusion extracellular to periplasm
   D-glucose [extracellular space] <-> D-glucose [periplasm]

561. D-glucose transport via ABC system, periplasmatic, EC 3.6.3.17
   ATP [cytosol] + D-glucose [periplasm] + H2O [cytosol] -> ADP [cytosol] + D-glucose [cytosol] + H+ [cytosol] + phosphate [cytosol]

562. D-glucose transport via PEP:Pyr PTS, periplasmatic
   D-glucose [periplasm] + Phosphoenolpyruvate [cytosol] -> D-Glucose 6-phosphate [cytosol] + Pyruvate [cytosol]

563. L-glutamine diffusion extracellular to periplasm
   L-glutamine [extracellular space] <-> L-glutamine [periplasm]

564. L-glutamine transport via ABC system, periplasmatic, EC 3.6.3.21
   ATP [cytosol] + L-glutamine [periplasm] + H2O [cytosol] -> ADP [cytosol] + L-glutamine [cytosol] + H+ [cytosol] + phosphate [cytosol]

565. L-glutamine reversible transport via proton symport, periplasmatic
   L-glutamine [periplasm] + H+ [periplasm] <-> L-glutamine [cytosol] + H+ [cytosol]

566. Galantamine Glucuronide diffusion extracellular to periplasm
   Galantamine Glucuronide [extracellular space] <-> Galantamine Glucuronide [periplasm]

567. Glucuronate transport in via proton symport Galantamine Glucuronide, periplasmatic
   Galantamine Glucuronide [periplasm] + H+ [periplasm] -> Galantamine Glucuronide [cytosol] + H+ [cytosol]

568. beta-glucuronidase reaction product export Galantamine, periplasmatic
   Galantamine [cytosol] -> Galantamine [periplasm]

569. Galantamine diffusion extracellular to periplasm
   Galantamine [extracellular space] <-> Galantamine [periplasm]

570. L-glutamate diffusion extracellular to periplasm
   L-glutamate [extracellular space] <-> L-glutamate [periplasm]

571. L-glutamate transport via ABC system, periplasmatic, EC 3.6.3.21
   ATP [cytosol] + L-glutamate [periplasm] + H2O [cytosol] -> ADP [cytosol] + L-glutamate [cytosol] + H+ [cytosol] + phosphate [cytosol]

572. L-glutamate transport in via proton symport, periplasmatic
   L-glutamate [periplasm] + H+ [periplasm] -> L-glutamate [cytosol] + H+ [cytosol]

573. Major Facilitator (Mfs) Tcdb:2.A.18.6.3, periplasmatic
   L-glutamate [periplasm] + Sodium [periplasm] -> L-glutamate [cytosol] + Sodium [cytosol]

574. Glycyl-L-asparagine diffusion extracellular to periplasm
   Glycyl-L-asparagine [extracellular space] <-> Glycyl-L-asparagine [periplasm]

575. Glycyl-L-asparagine transport via ABC system, periplasmatic
   ATP [cytosol] + Glycyl-L-asparagine [periplasm] + H2O [cytosol] -> ADP [cytosol] + Glycyl-L-asparagine [cytosol] + H+ [cytosol] + phosphate [cytosol]

576. Glycyl-L-aspartate diffusion extracellular to periplasm
   Glycyl-L-aspartate [extracellular space] <-> Glycyl-L-aspartate [periplasm]

577. Glycyl-L-aspartate transport via ABC system, periplasmatic
   ATP [cytosol] + Glycyl-L-aspartate [periplasm] + H2O [cytosol] -> ADP [cytosol] + Glycyl-L-aspartate [cytosol] + H+ [cytosol] + phosphate [cytosol]

578. glycine betaine diffusion extracellular to periplasm
   glycine betaine [extracellular space] <-> glycine betaine [periplasm]

579. Glycine betaine transport via ABC system, periplasmatic
   ATP [cytosol] + glycine betaine [periplasm] + H2O [cytosol] -> ADP [cytosol] + glycine betaine [cytosol] + H+ [cytosol] + phosphate [cytosol]

580. Glycine betaine transport via proton symport, reversible, periplasmatic
   glycine betaine [periplasm] + H+ [periplasm] <-> glycine betaine [cytosol] + H+ [cytosol]

581. Glycerol 3-phosphate diffusion extracellular to periplasm
   Glycerol 3-phosphate [extracellular space] <-> Glycerol 3-phosphate [periplasm]

582. sn-Glycerol 3-phosphate transport via ABC system, periplasmatic, EC 3.6.3.20
   ATP [cytosol] + Glycerol 3-phosphate [periplasm] + H2O [cytosol] -> ADP [cytosol] + Glycerol 3-phosphate [cytosol] + H+ [cytosol] + phosphate [cytosol]

583. glycerol-3-phosphate transport in via proton symport irreversible, periplasmatic
   Glycerol 3-phosphate [periplasm] + H+ [periplasm] -> Glycerol 3-phosphate [cytosol] + H+ [cytosol]

584. glycolate diffusion extracellular to periplasm
   glycolate [extracellular space] <-> glycolate [periplasm]

585. glycolate transport via proton symport, reversible, periplasmatic
   glycolate [periplasm] + H+ [periplasm] <-> glycolate [cytosol] + H+ [cytosol]

586. Gly-Cys diffusion extracellular to periplasm
   Gly-Cys [extracellular space] <-> Gly-Cys [periplasm]

587. Gly-Cys ABC transporter, periplasmatic
   ATP [cytosol] + Gly-Cys [periplasm] + H2O [cytosol] -> ADP [cytosol] + Gly-Cys [cytosol] + H+ [cytosol] + phosphate [cytosol]

588. Glycerol diffusion extracellular to periplasm
   Glycerol [extracellular space] <-> Glycerol [periplasm]

589. Glycerol Transport via Channel, periplasmatic
   Glycerol [cytosol] <-> Glycerol [periplasm]

590. Glycyl-L-glutamine diffusion extracellular to periplasm
   Glycyl-L-glutamine [extracellular space] <-> Glycyl-L-glutamine [periplasm]

591. Glycyl-L-glutamine transport via ABC system, periplasmatic
   ATP [cytosol] + Glycyl-L-glutamine [periplasm] + H2O [cytosol] -> ADP [cytosol] + Glycyl-L-glutamine [cytosol] + H+ [cytosol] + phosphate [cytosol]

592. Glycyl-L-glutamate diffusion extracellular to periplasm
   Glycyl-L-glutamate [extracellular space] <-> Glycyl-L-glutamate [periplasm]

593. Glycyl-L-glutamate transport via ABC system, periplasmatic
   ATP [cytosol] + Glycyl-L-glutamate [periplasm] + H2O [cytosol] -> ADP [cytosol] + Glycyl-L-glutamate [cytosol] + H+ [cytosol] + phosphate [cytosol]

594. Glycylleucine diffusion extracellular to periplasm
   Glycylleucine [extracellular space] <-> Glycylleucine [periplasm]

595. Transport of Glycylleucine by the Apical Pept1 Amino Acid Transporters, periplasmatic
   Glycylleucine [periplasm] + H+ [periplasm] -> Glycylleucine [cytosol] + H+ [cytosol]

596. Glycyl-L-methionine diffusion extracellular to periplasm
   Glycyl-L-methionine [extracellular space] <-> Glycyl-L-methionine [periplasm]

597. Glycyl-L-methionine transport via ABC system, periplasmatic
   ATP [cytosol] + Glycyl-L-methionine [periplasm] + H2O [cytosol] -> ADP [cytosol] + Glycyl-L-methionine [cytosol] + H+ [cytosol] + phosphate [cytosol]

598. Glycylphenylalanine diffusion extracellular to periplasm
   Glycylphenylalanine [extracellular space] <-> Glycylphenylalanine [periplasm]

599. Glycyl-L-phenylalanine transport via ABC system, periplasmatic
   ATP [cytosol] + Glycylphenylalanine [periplasm] + H2O [cytosol] -> ADP [cytosol] + Glycylphenylalanine [cytosol] + H+ [cytosol] + phosphate [cytosol]

600. Glycylproline diffusion extracellular to periplasm
   Glycylproline [extracellular space] <-> Glycylproline [periplasm]

601. Glycyl-L-proline transport via ABC system, periplasmatic
   ATP [cytosol] + Glycylproline [periplasm] + H2O [cytosol] -> ADP [cytosol] + Glycylproline [cytosol] + H+ [cytosol] + phosphate [cytosol]

602. Glycyl-L-tyrosine diffusion extracellular to periplasm
   Glycyl-L-tyrosine [extracellular space] <-> Glycyl-L-tyrosine [periplasm]

603. Glycyl-L-tyrosine transport via ABC system, periplasmatic
   ATP [cytosol] + Glycyl-L-tyrosine [periplasm] + H2O [cytosol] -> ADP [cytosol] + Glycyl-L-tyrosine [cytosol] + H+ [cytosol] + phosphate [cytosol]

604. Glycine diffusion extracellular to periplasm
   Glycine [extracellular space] <-> Glycine [periplasm]

605. Glycine Reversible Transport via Proton Symport, periplasmatic
   Glycine [periplasm] + H+ [periplasm] <-> Glycine [cytosol] + H+ [cytosol]

606. Gemfibrozil 1-O-Beta-Glucuronide diffusion extracellular to periplasm
   Gemfibrozil 1-O-Beta-Glucuronide [extracellular space] <-> Gemfibrozil 1-O-Beta-Glucuronide [periplasm]

607. Glucuronate transport in via proton symport Gemfibrozil 1-O-Beta-Glucuronide, periplasmatic
   Gemfibrozil 1-O-Beta-Glucuronide [periplasm] + H+ [periplasm] -> Gemfibrozil 1-O-Beta-Glucuronide [cytosol] + H+ [cytosol]

608. M3 Glucuronide diffusion extracellular to periplasm
   M3 Glucuronide [extracellular space] <-> M3 Glucuronide [periplasm]

609. Glucuronate transport in via proton symport M3 Glucuronide, periplasmatic
   M3 Glucuronide [periplasm] + H+ [periplasm] -> M3 Glucuronide [cytosol] + H+ [cytosol]

610. beta-glucuronidase reaction product export Gemfibrozil M3 (Benzoic Acid Metabolite), periplasmatic
   Gemfibrozil M3 (Benzoic Acid Metabolite) [cytosol] -> Gemfibrozil M3 (Benzoic Acid Metabolite) [periplasm]

611. Gemfibrozil M3 (Benzoic Acid Metabolite) diffusion extracellular to periplasm
   Gemfibrozil M3 (Benzoic Acid Metabolite) [extracellular space] <-> Gemfibrozil M3 (Benzoic Acid Metabolite) [periplasm]

612. M2 Glucuronide diffusion extracellular to periplasm
   M2 Glucuronide [extracellular space] <-> M2 Glucuronide [periplasm]

613. Glucuronate transport in via proton symport M2 Glucuronide, periplasmatic
   M2 Glucuronide [periplasm] + H+ [periplasm] -> M2 Glucuronide [cytosol] + H+ [cytosol]

614. beta-glucuronidase reaction product export Gemfibrozil M2 (Benzyl Alcohol Metabolite), periplasmatic
   Gemfibrozil M2 (Benzyl Alcohol Metabolite) [cytosol] -> Gemfibrozil M2 (Benzyl Alcohol Metabolite) [periplasm]

615. Gemfibrozil M2 (Benzyl Alcohol Metabolite) diffusion extracellular to periplasm
   Gemfibrozil M2 (Benzyl Alcohol Metabolite) [extracellular space] <-> Gemfibrozil M2 (Benzyl Alcohol Metabolite) [periplasm]

616. M1 Glucuronide diffusion extracellular to periplasm
   M1 Glucuronide [extracellular space] <-> M1 Glucuronide [periplasm]

617. Glucuronate transport in via proton symport M1 Glucuronide, periplasmatic
   M1 Glucuronide [periplasm] + H+ [periplasm] -> M1 Glucuronide [cytosol] + H+ [cytosol]

618. beta-glucuronidase reaction product export Gemfibrozil M1 (4-Ring Hydroxylated Metabolite), periplasmatic
   Gemfibrozil M1 (4-Ring Hydroxylated Metabolite) [cytosol] -> Gemfibrozil M1 (4-Ring Hydroxylated Metabolite) [periplasm]

619. Gemfibrozil M1 (4-Ring Hydroxylated Metabolite) diffusion extracellular to periplasm
   Gemfibrozil M1 (4-Ring Hydroxylated Metabolite) [extracellular space] <-> Gemfibrozil M1 (4-Ring Hydroxylated Metabolite) [periplasm]

620. beta-glucuronidase reaction product export Gemfibrozil, periplasmatic
   Gemfibrozil [cytosol] -> Gemfibrozil [periplasm]

621. Gemfibrozil diffusion extracellular to periplasm
   Gemfibrozil [extracellular space] <-> Gemfibrozil [periplasm]

622. Guanosine diffusion extracellular to periplasm
   Guanosine [extracellular space] <-> Guanosine [periplasm]

623. Guanosine Transport in via Proton Symport Reversible, periplasmatic
   Guanosine [periplasm] + H+ [periplasm] <-> Guanosine [cytosol] + H+ [cytosol]

624. glucuronide-thiomethyl-acetaminophen conjugate diffusion extracellular to periplasm
   glucuronide-thiomethyl-acetaminophen conjugate [extracellular space] <-> glucuronide-thiomethyl-acetaminophen conjugate [periplasm]

625. Glucuronate transport in via proton symport glucuronide-thiomethyl-acetaminophen conjugate, periplasmatic
   glucuronide-thiomethyl-acetaminophen conjugate [periplasm] + H+ [periplasm] -> glucuronide-thiomethyl-acetaminophen conjugate [cytosol] + H+ [cytosol]

626. Water diffusion extracellular to periplasm
   H2O [extracellular space] <-> H2O [periplasm]

627. H2O Transport via Diffusion, periplasmatic
   H2O [periplasm] <-> H2O [cytosol]

628. hydrogen transport, periplasmatic
   Hydrogen [cytosol] <-> Hydrogen [periplasm]

629. Hydrogen diffusion extracellular to periplasm
   Hydrogen [extracellular space] <-> Hydrogen [periplasm]

630. Hexadecanoate (n-C16:0) diffusion extracellular to periplasm
   Hexadecanoate (n-C16:0) [extracellular space] <-> Hexadecanoate (n-C16:0) [periplasm]

631. Hexadecanoate transport via proton symport, periplasmatic
   H+ [periplasm] + Hexadecanoate (n-C16:0) [periplasm] -> H+ [cytosol] + Hexadecanoate (n-C16:0) [cytosol]

632. hexanesulfonate diffusion extracellular to periplasm
   hexanesulfonate [extracellular space] <-> hexanesulfonate [periplasm]

633. hexanesulfonate transport via ABC system, periplasmatic
   ATP [cytosol] + H2O [cytosol] + hexanesulfonate [periplasm] -> ADP [cytosol] + H+ [cytosol] + hexanesulfonate [cytosol] + phosphate [cytosol]

634. Mercury (Hg+2) ABC transporter, periplasmatic
   ATP [cytosol] + H2O [cytosol] + Hg2+ [cytosol] -> ADP [cytosol] + H+ [cytosol] + Hg2+ [periplasm] + phosphate [cytosol]

635. Hg2+ diffusion extracellular to periplasm
   Hg2+ [extracellular space] <-> Hg2+ [periplasm]

636. L-histidine diffusion extracellular to periplasm
   L-histidine [extracellular space] <-> L-histidine [periplasm]

637. Transport of L-Histidine by Y+ Transporter, periplasmatic
   L-histidine [cytosol] <-> L-histidine [periplasm]

638. L-histidine transport via ABC system, periplasmatic, EC 3.6.3.21
   ATP [cytosol] + H2O [cytosol] + L-histidine [periplasm] -> ADP [cytosol] + H+ [cytosol] + L-histidine [cytosol] + phosphate [cytosol]

639. L histidine transport in via proton symport, periplasmatic
   H+ [periplasm] + L-histidine [periplasm] -> H+ [cytosol] + L-histidine [cytosol]

640. Hesperetin 3,7-Diglucuronide diffusion extracellular to periplasm
   Hesperetin 3,7-Diglucuronide [extracellular space] <-> Hesperetin 3,7-Diglucuronide [periplasm]

641. Glucuronate transport in via proton symport Hesperetin 3 7-Diglucuronide, periplasmatic
   H+ [periplasm] + Hesperetin 3,7-Diglucuronide [periplasm] -> H+ [cytosol] + Hesperetin 3,7-Diglucuronide [cytosol]

642. Hesperetin 3-O-Glucuronide 7-Sulfate diffusion extracellular to periplasm
   Hesperetin 3-O-Glucuronide 7-Sulfate [extracellular space] <-> Hesperetin 3-O-Glucuronide 7-Sulfate [periplasm]

643. Glucuronate transport in via proton symport Hesperetin 3-O-Glucuronide 7-Sulfate, periplasmatic
   H+ [periplasm] + Hesperetin 3-O-Glucuronide 7-Sulfate [periplasm] -> H+ [cytosol] + Hesperetin 3-O-Glucuronide 7-Sulfate [cytosol]

644. Hesperetin 3-O-Glucuronide (Aglycone Of Hesperidin) diffusion extracellular to periplasm
   Hesperetin 3-O-Glucuronide (Aglycone Of Hesperidin) [extracellular space] <-> Hesperetin 3-O-Glucuronide (Aglycone Of Hesperidin) [periplasm]

645. Glucuronate transport in via proton symport Hesperetin 3-O-Glucuronide (Aglycone Of Hesperidin), periplasmatic
   H+ [periplasm] + Hesperetin 3-O-Glucuronide (Aglycone Of Hesperidin) [periplasm] -> H+ [cytosol] + Hesperetin 3-O-Glucuronide (Aglycone Of Hesperidin) [cytosol]

646. beta-glucuronidase reaction product export Hesperetin 3-O-Glucuronide (Aglycone Of Hesperidin), periplasmatic
   Hesperetin 3-O-Glucuronide (Aglycone Of Hesperidin) [cytosol] -> Hesperetin 3-O-Glucuronide (Aglycone Of Hesperidin) [periplasm]

647. beta-glucuronidase reaction product export Hesperetin 3-O-Sulfate, periplasmatic
   Hesperetin 3-O-Sulfate [cytosol] -> Hesperetin 3-O-Sulfate [periplasm]

648. Hesperetin 3-O-Sulfate diffusion extracellular to periplasm
   Hesperetin 3-O-Sulfate [extracellular space] <-> Hesperetin 3-O-Sulfate [periplasm]

649. Hesperetin 7-O-Glucuronide 3-Sulfate diffusion extracellular to periplasm
   Hesperetin 7-O-Glucuronide 3-Sulfate [extracellular space] <-> Hesperetin 7-O-Glucuronide 3-Sulfate [periplasm]

650. Glucuronate transport in via proton symport Hesperetin 7-O-Glucuronide 3-Sulfate, periplasmatic
   H+ [periplasm] + Hesperetin 7-O-Glucuronide 3-Sulfate [periplasm] -> H+ [cytosol] + Hesperetin 7-O-Glucuronide 3-Sulfate [cytosol]

651. Hesperetin 7-O-Glucuronide (Aglycone Of Hesperidin) diffusion extracellular to periplasm
   Hesperetin 7-O-Glucuronide (Aglycone Of Hesperidin) [extracellular space] <-> Hesperetin 7-O-Glucuronide (Aglycone Of Hesperidin) [periplasm]

652. Glucuronate transport in via proton symport Hesperetin 7-O-Glucuronide (Aglycone Of Hesperidin), periplasmatic
   H+ [periplasm] + Hesperetin 7-O-Glucuronide (Aglycone Of Hesperidin) [periplasm] -> H+ [cytosol] + Hesperetin 7-O-Glucuronide (Aglycone Of Hesperidin) [cytosol]

653. beta-glucuronidase reaction product export Hesperetin 7-O-Glucuronide (Aglycone Of Hesperidin), periplasmatic
   Hesperetin 7-O-Glucuronide (Aglycone Of Hesperidin) [cytosol] -> Hesperetin 7-O-Glucuronide (Aglycone Of Hesperidin) [periplasm]

654. beta-glucuronidase reaction product export Hesperetin 7-O-Sulfate, periplasmatic
   Hesperetin 7-O-Sulfate [cytosol] -> Hesperetin 7-O-Sulfate [periplasm]

655. Hesperetin 7-O-Sulfate diffusion extracellular to periplasm
   Hesperetin 7-O-Sulfate [extracellular space] <-> Hesperetin 7-O-Sulfate [periplasm]

656. beta-glucuronidase reaction product export Hesperetin, periplasmatic
   Hesperetin [cytosol] -> Hesperetin [periplasm]

657. Hesperetin diffusion extracellular to periplasm
   Hesperetin [extracellular space] <-> Hesperetin [periplasm]

658. Hypoxanthine diffusion extracellular to periplasm
   Hypoxanthine [extracellular space] <-> Hypoxanthine [periplasm]

659. Hypoxanthine transport irreversible, periplasmatic
   Hypoxanthine [periplasm] -> Hypoxanthine [cytosol]

660. proton diffusion extracellular to periplasm
   H+ [extracellular space] <-> H+ [periplasm]

661. ibuprofen acyl glucuronide diffusion extracellular to periplasm
   ibuprofen acyl glucuronide [extracellular space] <-> ibuprofen acyl glucuronide [periplasm]

662. Glucuronate transport in via proton symport ibuprofen acyl glucuronide, periplasmatic
   H+ [periplasm] + ibuprofen acyl glucuronide [periplasm] -> H+ [cytosol] + ibuprofen acyl glucuronide [cytosol]

663. beta-glucuronidase reaction product export ibuprofen-S, periplasmatic
   ibuprofen-S [cytosol] -> ibuprofen-S [periplasm]

664. ibuprofen-S diffusion extracellular to periplasm
   ibuprofen-S [extracellular space] <-> ibuprofen-S [periplasm]

665. L-Idonate diffusion extracellular to periplasm
   L-Idonate [extracellular space] <-> L-Idonate [periplasm]

666. L-idonate transport via proton symport, reversible, periplasmatic, EC 3.6.3
   H+ [periplasm] + L-Idonate [periplasm] <-> H+ [cytosol] + L-Idonate [cytosol]

667. L-isoleucine diffusion extracellular to periplasm
   L-isoleucine [extracellular space] <-> L-isoleucine [periplasm]

668. L-isoleucine transport via ABC system, periplasmatic
   ATP [cytosol] + H2O [cytosol] + L-isoleucine [periplasm] -> ADP [cytosol] + H+ [cytosol] + L-isoleucine [cytosol] + phosphate [cytosol]

669. L-isoleucine reversible transport via proton symport, periplasmatic
   H+ [periplasm] + L-isoleucine [periplasm] <-> H+ [cytosol] + L-isoleucine [cytosol]

670. Transport of L-Isoleucine  via Sodium Symport, periplasmatic
   L-isoleucine [periplasm] + Sodium [periplasm] -> L-isoleucine [cytosol] + Sodium [cytosol]

671. Indomethacin Glucuronide diffusion extracellular to periplasm
   Indomethacin Glucuronide [extracellular space] <-> Indomethacin Glucuronide [periplasm]

672. Glucuronate transport in via proton symport Indomethacin Glucuronide, periplasmatic
   H+ [periplasm] + Indomethacin Glucuronide [periplasm] -> H+ [cytosol] + Indomethacin Glucuronide [cytosol]

673. beta-glucuronidase reaction product export Indomethacin, periplasmatic
   Indomethacin [cytosol] -> Indomethacin [periplasm]

674. Indomethacin diffusion extracellular to periplasm
   Indomethacin [extracellular space] <-> Indomethacin [periplasm]

675. indole-3-acetate diffusion extracellular to periplasm
   indole-3-acetate [extracellular space] <-> indole-3-acetate [periplasm]

676. Indole-3-acetate transport in via proton symport reversible, periplasmatic
   H+ [periplasm] + indole-3-acetate [periplasm] <-> H+ [cytosol] + indole-3-acetate [cytosol]

677. Indole diffusion extracellular to periplasm
   Indole [extracellular space] <-> Indole [periplasm]

678. Indole transport via proton symport, reversible, periplasmatic
   H+ [periplasm] + Indole [periplasm] <-> H+ [cytosol] + Indole [cytosol]

679. Inosine diffusion extracellular to periplasm
   Inosine [extracellular space] <-> Inosine [periplasm]

680. Inosine Transport in via Proton Symport, Reversible, periplasmatic
   H+ [periplasm] + Inosine [periplasm] <-> H+ [cytosol] + Inosine [cytosol]

681. Indanyl Glucuronide M1 diffusion extracellular to periplasm
   Indanyl Glucuronide M1 [extracellular space] <-> Indanyl Glucuronide M1 [periplasm]

682. Glucuronate transport in via proton symport Indanyl Glucuronide M1, periplasmatic
   H+ [periplasm] + Indanyl Glucuronide M1 [periplasm] -> H+ [cytosol] + Indanyl Glucuronide M1 [cytosol]

683. beta-glucuronidase reaction product export Indinavir, periplasmatic
   Indinavir [cytosol] -> Indinavir [periplasm]

684. Indinavir diffusion extracellular to periplasm
   Indinavir [extracellular space] <-> Indinavir [periplasm]

685. Isethionic acid diffusion extracellular to periplasm
   Isethionic acid [extracellular space] <-> Isethionic acid [periplasm]

686. isethionate transport via ABC system, periplasmatic
   ATP [cytosol] + H2O [cytosol] + Isethionic acid [periplasm] -> ADP [cytosol] + H+ [cytosol] + Isethionic acid [cytosol] + phosphate [cytosol]

687. Isoniazid diffusion extracellular to periplasm
   Isoniazid [extracellular space] <-> Isoniazid [periplasm]

688. Isoniazid permease, periplasmatic
   Isoniazid [periplasm] <-> Isoniazid [cytosol]

689. Isosorbide 5-Mononitrate 2-Beta-D-Glucuronide diffusion extracellular to periplasm
   Isosorbide 5-Mononitrate 2-Beta-D-Glucuronide [extracellular space] <-> Isosorbide 5-Mononitrate 2-Beta-D-Glucuronide [periplasm]

690. Glucuronate transport in via proton symport Isosorbide 5-Mononitrate 2-Beta-D-Glucuronide, periplasmatic
   H+ [periplasm] + Isosorbide 5-Mononitrate 2-Beta-D-Glucuronide [periplasm] -> H+ [cytosol] + Isosorbide 5-Mononitrate 2-Beta-D-Glucuronide [cytosol]

691. beta-glucuronidase reaction product export Isosorbide 5-Mononitrate, periplasmatic
   Isosorbide 5-Mononitrate [cytosol] -> Isosorbide 5-Mononitrate [periplasm]

692. Isosorbide 5-Mononitrate  diffusion extracellular to periplasm
   Isosorbide 5-Mononitrate [extracellular space] <-> Isosorbide 5-Mononitrate [periplasm]

693. Ketoprofen Glucuronide diffusion extracellular to periplasm
   Ketoprofen Glucuronide [extracellular space] <-> Ketoprofen Glucuronide [periplasm]

Subsystem: Transport, periplasmatic